Glycerolipid metabolism in Intestinimonas butyriciproducens
Subsystem of KBase model GCF_001454945.1, a genome-scale metabolic model of Intestinimonas butyriciproducens. It holds 4 reactions and 6 genes.
The model file names no subsystems; reactions are grouped by the subsystem or pathway that their identifiers have in BiGG, VMH, KEGG or MetaCyc, so a group may be only a fragment of its pathway.

1. glycerol:NAD+ 2-oxidoreductase (rxn00762_c0), EC 1.1.1.6
   NAD + Glycerol <-> NADH + H+ + Glycerone  (cytosol)
   Genes: IB211_RS02085
   KEGG R01034

2. ATP:glycerol 3-phosphotransferase (rxn00615_c0), EC 2.7.1.30
   ATP + Glycerol <-> ADP + H+ + Glycerol-3-phosphate  (cytosol)
   Genes: IB211_RS11205
   KEGG R00847

3. Glycerol:NAD+ oxidoreductase (rxn00763_c0), EC 1.1.1.-, 1.1.1.1, 1.1.1.21
   NAD + Glycerol <-> NADH + H+ + D-Glyceraldehyde  (cytosol)
   Genes: IB211_RS12475 and IB211_RS09510 and IB211_RS11165
   KEGG R01036

4. D-Glyceraldehyde:NAD+ oxidoreductase (rxn01286_c0), EC 1.2.1.3
   H2O + NAD + D-Glyceraldehyde -> NADH + 2 H+ + Glycerate  (cytosol)
   Genes: IB211_RS13585
   KEGG R01752